40545.0 (lanl/friendlyNets): Pyrimidine metabolism
Organism: Sutterella wadsworthensis
35 reactions and 27 genes.
The model file names no subsystems; reactions are grouped by the subsystem or pathway that their identifiers have in BiGG, VMH, KEGG or MetaCyc, so a group may be only a fragment of its pathway.

reaction | equation | compartment | EC | gene rule | PMID
ATP:CMP phosphotransferase | ATP + CMP + H+ <=> ADP + CDP | cytosol | 2.7.4.14, 2.7.4.25 | QQS89828.1 | -
2'-Deoxycytidine diphosphate:oxidized-thioredoxin 2'-oxidoreductase | CDP + trdrd => H2O + dCDP + trdox | cytosol | 1.17.4.1 | QQS90723.1 or QQS90969.1 | -
ATP:dCDP phosphotransferase | dCDP + ATP <=> dCTP + ADP | cytosol | 2.7.4.6 | QQS89968.1 | -
ATP:dCMP phosphotransferase | dCMP + ATP + H+ <=> ADP + dCDP | cytosol | 2.7.4.14, 2.7.4.25 | QQS89828.1 | -
NADPH:oxidized-thioredoxin oxidoreductase | NADPH + H+ + trdox <=> NADP + trdrd | cytosol | 1.6.4.5, 1.8.1.9 | QQS89861.1 or QQS89728.1 | -
2'-Deoxyuridine 5'-triphosphate:oxydized-thioredoxin 2'-oxidoreductase | trdrd + CTP => trdox + H2O + dCTP | cytosol | 1.17.4.2 | QQS90665.1 or QQS89045.1 | -
2'-Deoxyuridine 5'-triphosphate:oxydized-thioredoxin 2'-oxidoreductase | UTP + trdrd => H2O + dUTP + trdox | cytosol | 1.17.4.2 | QQS90665.1 or QQS89045.1 | -
ATP:dUDP phosphotransferase | dUDP + ATP <=> dUTP + ADP | cytosol | 2.7.4.6 | QQS89968.1 | -
dUTP nucleotidohydrolase | H2O + dUTP => PPi + 2 H+ + dUMP | cytosol | 3.6.1.19, 3.6.1.23 | QQS89101.1 | -
ATP:dUMP phosphotransferase | dUMP + ATP + H+ <=> ADP + dUDP | cytosol | 2.7.4.4, 2.7.4.9 | QQS90347.1 | -
2'-Deoxyuridine 5'-monophosphate phosphohydrolase | H2O + dUMP => Deoxyuridine + Phosphate | cytosol | 3.1.3.5 | QQS89549.1 or QQS89963.1 or QQS89963.1 or QQS89640.1 | -
5,10-Methylenetetrahydrofolate:dUMP C-methyltransferase | 5-10-Methylenetetrahydrofolate + dUMP => dTMP + Dihydrofolate | cytosol | 2.1.1.45 | QQS90210.1 | -
Thymidylate 5'-phosphohydrolase | dTMP + H2O => Thymidine + Phosphate | cytosol | 3.1.3.35, 3.1.3.5 | QQS89963.1 or QQS89640.1 or QQS89549.1 | -
ATP:dTMP phosphotransferase | ATP + H+ + dTMP <=> ADP + dTDP | cytosol | 2.7.4.12, 2.7.4.13, 2.7.4.9 | QQS90347.1 | -
ATP:dTDP phosphotransferase | ATP + dTDP <=> ADP + TTP | cytosol | 2.7.4.6 | QQS89968.1 | -
2'-Deoxyuridine 5'-diphosphate:oxidized-thioredoxin 2'-oxidoreductase | UDP + trdrd => H2O + dUDP + trdox | cytosol | 1.17.4.1 | QQS90723.1 or QQS90969.1 | -
ATP:CDP phosphotransferase | ATP + CDP <=> ADP + CTP | cytosol | 2.7.4.6 | QQS89968.1 | -
N-Carbamoyl-beta-alanine amidohydrolase | H2O + 3-Ureidopropanoate + 2 H+ => NH3 + beta-Alanine + CO2 | cytosol | 3.5.1.6 | QQS89771.1 | -
ATP:2'-deoxy-5-hydroxymethylcytidine-5'-diphosphate phosphotransferase | 2'-Deoxy-5-hydroxymethylcytidine-5'-diphosphate + ATP => 2'-Deoxy-5-hydroxymethylcytidine-5'-triphosphate + ADP | cytosol | 2.7.4.6 | QQS89968.1 | -
2'-Deoxycytidine 5'-monophosphate phosphohydrolase | H2O + dCMP => Deoxycytidine + Phosphate | cytosol | 3.1.3.-, 3.1.3.5 | QQS89640.1 or QQS89963.1 or QQS89549.1 | -
Cytosine aminohydrolase | Cytosine + H2O + H+ => Uracil + NH3 | cytosol | 3.5.4.1 | QQS90305.1 | -
UMP:diphosphate phospho-alpha-D-ribosyltransferase | Uracil + PRPP => PPi + H+ + UMP | cytosol | 2.4.2.9 | QQS89785.1 | -
Uridine 5'-monophosphate phosphohydrolase | H2O + UMP => Uridine + Phosphate | cytosol | 3.1.3.5 | QQS89963.1 or QQS89640.1 or QQS89549.1 | -
ATP:UMP phosphotransferase | ATP + H+ + UMP <=> ADP + UDP | cytosol | 2.7.4.14, 2.7.4.22, 2.7.4.4 | QQS90270.1 | -
Orotidine-5'-phosphate:diphosphate phospho-alpha-D-ribosyl-transferase | PRPP + Orotate => PPi + H+ + Orotidylic acid | cytosol | 2.4.2.10 | QQS90304.1 or QQS89569.1 | -
orotidine-5'-phosphate carboxy-lyase (UMP-forming) | Orotidylic acid + H+ => UMP + CO2 | cytosol | 4.1.1.23 | QQS89358.1 | -
(S)-Dihydroorotate amidohydrolase | H2O + S-Dihydroorotate <=> N-Carbamoyl-L-aspartate + H+ | cytosol | 3.5.2.3 | QQS90046.1 or QQS89999.1 | -
Cytidine-5'-monophosphate phosphohydrolase | H2O + CMP => Cytidine + Phosphate | cytosol | 3.1.3.5, 3.1.3.91 | QQS89640.1 or QQS89963.1 or QQS89549.1 | -
5-Methylcytosine aminohydrolase | 5-Methylcytosine + H2O + H+ => Thymine + NH3 | cytosol | 3.5.4.1 | QQS90305.1 | -
hydrogen-carbonate:L-glutamine amido-ligase (ADP-forming, carbamate-phosphorylating) | H2O + 2 ATP + L-Glutamine + H2CO3 => 2 ADP + Phosphate + L-Glutamate + 2 H+ + Carbamoylphosphate | cytosol | 6.3.5.5 | QQS90881.1 and QQS90882.1 | -
Carbamoyl-phosphate:L-aspartate carbamoyltransferase | L-Aspartate + Carbamoylphosphate => Phosphate + H+ + N-Carbamoyl-L-aspartate | cytosol | 2.1.3.2 | QQS89820.1 | -
3-Ureidoisobutyrate amidohydrolase | 3-Ureidoisobutyrate + H2O + 2 H+ => 3-Aminoisobutanoate + CO2 + NH3 | cytosol | 3.5.1.6 | QQS89771.1 | -
ATP:UDP phosphotransferase | ATP + UDP <=> ADP + UTP | cytosol | 2.7.4.6 | QQS89968.1 | -
UTP:L-glutamine amido-ligase (ADP-forming) | H2O + ATP + L-Glutamine + UTP => ADP + Phosphate + L-Glutamate + CTP + 2 H+ | cytosol | 6.3.4.2 | QQS90137.1 | -
UTP:ammonia ligase(ADP-forming) | ATP + NH3 + UTP => ADP + Phosphate + CTP + 2 H+ | cytosol | 6.3.4.2 | QQS90137.1 | -

Genes: QQS89828.1, QQS89968.1, QQS89771.1, QQS89640.1, QQS89963.1, QQS89549.1, QQS90665.1, QQS89045.1, QQS89358.1, QQS90305.1, QQS90304.1, QQS89569.1, QQS90046.1, QQS89999.1, QQS89785.1, QQS90137.1, QQS89820.1, QQS90881.1, QQS90882.1, QQS90347.1, QQS90723.1, QQS90969.1, QQS90270.1, QQS89101.1, QQS89861.1, QQS89728.1, QQS90210.1